One subsystem of AGORA2 Escherichia coli E1167, a genome-scale metabolic model of Escherichia coli E1167, version 2.01: 10 reactions and 6 genes.

1. N-Acetyl-D-galactosaminyl-(N-acetylneuraminyl)-D-galactosyl-D-glucosylceramide Hydrolase
   N-Acetyl-D-galactosaminyl-1,4-beta-N-acetylneuraminyl-2,3-alpha-D- galactosyl-1,4-beta-D-glucosylceramide + Water ⇌ N-acetylneuraminate + GA2  (cytosol)
   Genes: WP_000871517.1

2. (N-Acetylneuraminyl)-D-galactosyl-D-glucosylceramide hydrolase
   beta-D-Galactosyl-1,4-beta-D-glucosylceramide + N-acetylneuraminate ⇌ alpha-N-acetylneuraminosyl-(2->3)-beta-D-galactosyl-(1->4)-beta-D-glucosylceramide(1-) + Water  (cytosol)
   Genes: WP_000871517.1

3. beta-D-Galactosyl-1,4-beta-D-glucosylceramide galactohydrolase
   beta-D-Galactosyl-1,4-beta-D-glucosylceramide + Water ⇌ D-Galactose + D-glucosyl-N-acylsphingosine  (cytosol)
   Genes: ERBG_RS07750

4. beta-D-Galactosyl-1,4-beta-D-glucosylceramide galactohydrolase
   beta-D-Galactosyl-1,4-beta-D-glucosylceramide + Water ⇌ beta D-Galactose + D-glucosyl-N-acylsphingosine  (cytosol)
   Genes: ERBG_RS07750

5. Sialidase, Cytosol (Neu2)
   N-acetylneuraminosyl-D-galactosyl-N-acetyl-D-galactosaminyl-(N-acetylneuraminosyl)-D-galactosyl-D-glucosylceramide dianion + Water → N-acetylneuraminate + ganglioside GM1  (cytosol)
   Genes: WP_000871517.1

6. Serine C-Palmitoyltransferase, EC 2.3.1.50
   proton + Palmitoyl-CoA (n-C16:0CoA) + L-serine → (2S)-1-hydroxy-3-oxooctadecan-2-aminium + Carbon dioxide + Coenzyme A  (cytosol)
   Genes: WP_000184826.1
   KEGG R01281; MetaNetX MNXR104347

7. S-Adenosyl-L-Methionine:Methylethanolamine Phosphate N-Methyltransferase, EC 2.1.1.103
   N-methylethanolaminium phosphate(1-) + S-Adenosyl-L-methionine ⇌ Phosphodimethylethanolamine + S-Adenosyl-L-homocysteine + 2 proton  (cytosol)
   Genes: WP_000139048.1
   KEGG R06868; MetaNetX MNXR105385

8. S-Adenosyl-L-Methionine:Phosphodimethylethanolamine N-Methyltransferase, EC 2.1.1.103
   Phosphodimethylethanolamine + S-Adenosyl-L-methionine ⇌ S-Adenosyl-L-homocysteine + choline phosphate(1-)  (cytosol)
   Genes: WP_000139048.1
   KEGG R06869; MetaNetX MNXR105386

9. Sphingomyelin Phosphodiesterase, EC 3.1.4.12
   Water + sphingomyelin betaine → choline phosphate(1-) + N-acylsphingosine + proton  (cytosol)
   Genes: ERBG_RS15590

10. Sphingomyelin Synthase (Homo Sapiens)
   N-acylsphingosine + Phosphatidylcholine → diglyceride + sphingomyelin betaine  (cytosol)
   Genes: WP_000461657.1
   MetaNetX MNXR104453

Subsystem: Sphingolipid metabolism